AGORA2 Pseudomonas stutzeri TS44: Phenylalanine metabolism
Organism: Pseudomonas stutzeri TS44
15 reactions and 23 genes.
Reactions are grouped by the subsystem they have in other AGORA2 strains.

- D-Erythrose 4-phosphate + H2O + Phosphoenolpyruvate -> 2-Dehydro-3-deoxy-D-arabino-heptonate 7-phosphate + phosphate in the cytoplasm. 3-deoxy-D-arabino-heptulosonate 7-phosphate synthetase (EC 4.1.2.15), encoded by YO5_RS12165 and (YO5_RS13430 or YO5_RS03925) and unknown gene.
- 2-Dehydro-3-deoxy-D-arabino-heptonate 7-phosphate -> 3-Dehydroquinate + phosphate in the cytoplasm. 3-dehydroquinate synthase (EC 4.2.3.4), encoded by YO5_RS00255.
- 3-Dehydroquinate -> 3-Dehydroshikimate + H2O in the cytoplasm. 3-dehydroquinate dehydratase, irreversible (EC 4.2.1.10), encoded by YO5_RS10525.
- 3-Dehydroshikimate + H+ + NADPH <-> NADP+ + Shikimate in the cytoplasm. shikimate dehydrogenase (EC 1.1.1.25), encoded by YO5_RS02000.
- ATP + Shikimate -> ADP + H+ + Shikimate 5-phosphate in the cytoplasm. shikimate kinase (EC 2.7.1.71), encoded by 477228.3.35_1.peg.
- Phosphoenolpyruvate + Shikimate 5-phosphate <-> 5-O-(1-Carboxyvinyl)-3-phosphoshikimate + phosphate in the cytoplasm. 3-phosphoshikimate 1-carboxyvinyltransferase (EC 2.5.1.19), encoded by 477228.3.2708_23.peg.
- 5-O-(1-Carboxyvinyl)-3-phosphoshikimate -> chorismate + phosphate in the cytoplasm. chorismate synthase (EC 4.2.3.5), encoded by 477228.3.2721_9.peg.
- chorismate -> Prephenate in the cytoplasm. chorismate mutase (EC 5.4.99.5), encoded by 477228.3.2706_10_13.peg.
- L-Arogenate + Oxaloacetate <-> L-aspartate + Prephenate in the cytoplasm. L-arogenate:2-oxoglutarate aminotransferase (EC 2.6.1.57), encoded by 477228.3.1046_20.peg or 477228.3.1304_21.peg or 477228.3.2109_21.peg or 477228.3.2405_21.peg or 477228.3.2707_17.peg or 477228.3.2712_21.peg or 477228.3.2787_21.peg or 477228.3.3732_16.peg or 477228.3.3936_21.peg.
- H+ + Prephenate -> CO2 + H2O + keto-phenylpyruvate in the cytoplasm. prephenate dehydratase (EC 4.2.1.51), encoded by 477228.3.2706_10_13.peg.
- 2-Oxoglutarate + L-phenylalanine <-> L-glutamate + keto-phenylpyruvate in the cytoplasm. Phenylalanine Transaminase (EC 2.6.1.1, 2.6.1.42, 2.6.1.5, 2.6.1.57, 2.6.1.58, 2.6.1.9), encoded by 477228.3.1046_20.peg or 477228.3.1304_21.peg or 477228.3.2109_21.peg or 477228.3.2405_21.peg or 477228.3.2707_17.peg or 477228.3.2712_21.peg or 477228.3.2787_21.peg or 477228.3.3732_16.peg or 477228.3.3936_21.peg.
- O2 + keto-phenylpyruvate -> 2-Hydroxyphenylacetate + CO2 in the cytoplasm. Phenylpyruvate:Oxygen Oxidoreductase (Hydroxylating, Decarboxylating) (EC 1.13.11.27), encoded by YO5_RS07435 or YO5_RS03770.
- 4-Hydroxy-2-oxopentanoate -> Acetaldehyde + Pyruvate in the cytoplasm. 4-hydroxy-2-oxopentanoate aldolase (EC 4.1.3.39), encoded by YO5_RS09250.
- O2 + L-phenylalanine + 5,6,7,8-tetrahydrobiopterin -> 6,7-dihydrobiopterin + H2O + L-tyrosine in the cytoplasm. L-Phenylalanine,tetrahydrobiopterin:oxygen oxidoreductase (EC 1.14.16.1), encoded by YO5_RS07415.
- O2 + L-phenylalanine + 5,6,7,8-tetrahydrobiopterin -> 4a-hydroxytetrahydrobiopterin + L-tyrosine in the cytoplasm. L-Phenylalanine, Tetrahydrobiopterin:Oxygen Oxidoreductase (4-Hydroxylating), encoded by YO5_RS07415.

Genes: 477228.3.2706_10_13.peg, 477228.3.2721_9.peg, YO5_RS12165, YO5_RS13430, YO5_RS03925, YO5_RS00255, YO5_RS10525, YO5_RS09250, 477228.3.1046_20.peg, 477228.3.1304_21.peg, 477228.3.2109_21.peg, 477228.3.2405_21.peg, 477228.3.2707_17.peg, 477228.3.2712_21.peg, 477228.3.2787_21.peg, 477228.3.3732_16.peg, 477228.3.3936_21.peg, YO5_RS07415, YO5_RS07435, YO5_RS03770, 477228.3.2708_23.peg, YO5_RS02000, 477228.3.35_1.peg